Selenocompound metabolism - Bacillus megaterium WSH-002
KEGG pathway bmh00450
Organism: Bacillus megaterium WSH-002 (Prokaryotes > Bacteria > Bacilli > Priestia)
The steps and any description are KEGG's general ones. This genome's genes are matched to them by orthology.
Class: Metabolism > Metabolism of other amino acids

Reactions
L-Selenocysteine => L-Alanine + Hydrogen selenide. L-Selenocysteine + Reduced acceptor <=> Hydrogen selenide + L-Alanine + Acceptor (R03599, EC 4.4.1.16). Catalysed by cysteine desulfurase / selenocysteine lyase: sufS (BMWSH_0281).
Selenate => Adenylyl selenate. ATP + Selenate <=> Diphosphate + Adenylyl selenate (R04929, EC 2.7.7.4). Catalysed by sulfate adenylyltransferase: sat (BMWSH_0343).
L-Selenocysteine => L-Selenocystathionine. O-Phosphorylhomoserine + L-Selenocysteine <=> L-Selenocystathionine + Orthophosphate (R04944, EC 2.5.1.48). Catalysed by cystathionine gamma-synthase: BMWSH_3814, BMWSH_3372.
L-Selenocystathionine => Selenohomocysteine. L-Selenocystathionine + H2O <=> Selenohomocysteine + Ammonia + Pyruvate (R04941, EC 4.4.1.13). Catalysed by cysteine-S-conjugate beta-lyase: metC (BMWSH_3813); cysteine-S-conjugate beta-lyase: patB (BMWSH_0325).
Selenohomocysteine => L-Selenomethionine. Selenohomocysteine + 5-Methyltetrahydropteroyltri-L-glutamate <=> L-Selenomethionine + Tetrahydropteroyltri-L-glutamate (R09365, EC 2.1.1.13, 2.1.1.14). Catalysed by 5-methyltetrahydrofolate--homocysteine methyltransferase: metH (BMWSH_3940); 5-methyltetrahydropteroyltriglutamate--homocysteine methyltransferase: metE (BMWSH_1644); methionine synthase / methylenetetrahydrofolate reductase (NADH): yitJ (BMWSH_3939).
L-Selenomethionine => Methaneselenol. L-Selenomethionine + H2O <=> Methaneselenol + Ammonia + 2-Oxobutanoate (R04770, EC 4.4.1.11). Catalysed by methionine-gamma-lyase: megL (BMWSH_3698).
L-Selenomethionine => Selenomethionyl-tRNA(Met). ATP + L-Selenomethionine + tRNA(Met) <=> AMP + Diphosphate + Selenomethionyl-tRNA(Met) (R04773, EC 6.1.1.10). Catalysed by methionyl-tRNA synthetase: metS (BMWSH_5172).
L-Selenocysteine => L-Selenocystathionine. O-Succinyl-L-homoserine + L-Selenocysteine <=> L-Selenocystathionine + Succinate (R04946, EC 2.5.1.48). Catalysed by cystathionine gamma-synthase: BMWSH_3814, BMWSH_3372.
Selenite => Hydrogen selenide. Hydrogen selenide + 3 NADP+ + 3 H2O <=> Selenite + 3 NADPH + 5 H+ (R03596, EC 1.8.1.9). Catalysed by thioredoxin reductase (NADPH): BMWSH_0213, trxB (BMWSH_4148), BMWSH_2426.
Methylselenic acid => Methaneselenol. 2 NADPH + 2 H+ + Methylselenic acid <=> 2 NADP+ + 2 H2O + Methaneselenol (R09372, EC 1.8.1.9). Catalysed by thioredoxin reductase (NADPH): BMWSH_0213, trxB, BMWSH_2426.
